Organism: Homo sapiens

Associated metabolites:
PA(18:3(9,11,15)-OH(13)/22:2(13Z,16Z)); PA(18:3(9,11,15)-OH(13)/22:4(7Z,10Z,13Z,16Z)); PA(18:3(9,11,15)-OH(13)/22:5(4Z,7Z,10Z,13Z,16Z)); PA(18:3(9,11,15)-OH(13)/22:5(7Z,10Z,13Z,16Z,19Z)); PA(18:3(9,11,15)-OH(13)/22:6(4Z,7Z,10Z,13Z,16Z,19Z)); PA(18:3(9,11,15)-OH(13)/24:0); PA(18:3(9,11,15)-OH(13)/24:1(15Z)); PA(18:3(9,11,15)-OH(13)/2:0); PA(18:3(9,11,15)-OH(13)/8:0); PA(18:3(9,11,15)-OH(13)/a-13:0); PA(18:3(9,11,15)-OH(13)/a-15:0); PA(18:3(9,11,15)-OH(13)/a-17:0); PA(18:3(9,11,15)-OH(13)/a-21:0); PA(18:3(9,11,15)-OH(13)/a-25:0); PA(18:3(9,11,15)-OH(13)/i-12:0); PA(18:3(9,11,15)-OH(13)/i-13:0); PA(18:3(9,11,15)-OH(13)/i-14:0); PA(18:3(9,11,15)-OH(13)/i-15:0); PA(18:3(9,11,15)-OH(13)/i-16:0); PA(18:3(9,11,15)-OH(13)/i-17:0); PA(18:3(9,11,15)-OH(13)/i-18:0); PA(18:3(9,11,15)-OH(13)/i-19:0); PA(18:3(9,11,15)-OH(13)/i-20:0); PA(18:3(9,11,15)-OH(13)/i-21:0); PA(18:3(9,11,15)-OH(13)/i-22:0); PA(18:3(9,11,15)-OH(13)/i-24:0); PA(18:3(9,11,15)-OH(13)/P-16:0); PA(18:3(9Z,12Z,15Z)/14:0); PA(18:3(9Z,12Z,15Z)/14:1(9Z)); PA(18:3(9Z,12Z,15Z)/15:0); PA(18:3(9Z,12Z,15Z)/16:0); PA(18:3(9Z,12Z,15Z)/16:1(9Z)); PA(18:3(9Z,12Z,15Z)/18:0); PA(18:3(9Z,12Z,15Z)/18:1(11Z)); PA(18:3(9Z,12Z,15Z)/18:1(12Z)-2OH(9,10)); PA(18:3(9Z,12Z,15Z)/18:1(12Z)-O(9S,10R)); PA(18:3(9Z,12Z,15Z)/18:1(9Z)); PA(18:3(9Z,12Z,15Z)/18:1(9Z)-O(12,13)); PA(18:3(9Z,12Z,15Z)/18:2(10E,12Z)+=O(9)); PA(18:3(9Z,12Z,15Z)/18:2(9Z,11E)+=O(13)); PA(18:3(9Z,12Z,15Z)/18:2(9Z,12Z)); PA(18:3(9Z,12Z,15Z)/18:3(10,12,15)-OH(9)); PA(18:3(9Z,12Z,15Z)/18:3(6Z,9Z,12Z)); PA(18:3(9Z,12Z,15Z)/18:3(9,11,15)-OH(13)); PA(18:3(9Z,12Z,15Z)/18:3(9Z,12Z,15Z)); PA(18:3(9Z,12Z,15Z)/18:4(6Z,9Z,12Z,15Z)); PA(18:3(9Z,12Z,15Z)/20:0); PA(18:3(9Z,12Z,15Z)/20:1(11Z)); PA(18:3(9Z,12Z,15Z)/20:2(11Z,14Z)); PA(18:3(9Z,12Z,15Z)/20:3(5Z,11Z,14Z)-O(8,9)); PA(18:3(9Z,12Z,15Z)/20:3(5Z,8Z,11Z)); PA(18:3(9Z,12Z,15Z)/20:3(5Z,8Z,11Z)-O(14R,15S)); PA(18:3(9Z,12Z,15Z)/20:3(5Z,8Z,14Z)-O(11S,12R)); PA(18:3(9Z,12Z,15Z)/20:3(6,8,11)-OH(5)); PA(18:3(9Z,12Z,15Z)/20:3(8Z,11Z,14Z)); PA(18:3(9Z,12Z,15Z)/20:3(8Z,11Z,14Z)-2OH(5,6)); PA(18:3(9Z,12Z,15Z)/20:3(8Z,11Z,14Z)-O(5,6)); PA(18:3(9Z,12Z,15Z)/20:4(5E,8Z,12Z,14Z)-OH(11R)); PA(18:3(9Z,12Z,15Z)/20:4(5Z,7E,11Z,14Z)-OH(9)); PA(18:3(9Z,12Z,15Z)/20:4(5Z,8Z,10E,14Z)-OH(12S)); PA(18:3(9Z,12Z,15Z)/20:4(5Z,8Z,11Z,13E)+=O(15)); PA(18:3(9Z,12Z,15Z)/20:4(5Z,8Z,11Z,13E)-OH(15S)); PA(18:3(9Z,12Z,15Z)/20:4(5Z,8Z,11Z,14Z)); PA(18:3(9Z,12Z,15Z)/20:4(5Z,8Z,11Z,14Z)-OH(16R)); PA(18:3(9Z,12Z,15Z)/20:4(5Z,8Z,11Z,14Z)-OH(17)); PA(18:3(9Z,12Z,15Z)/20:4(5Z,8Z,11Z,14Z)-OH(18R)); PA(18:3(9Z,12Z,15Z)/20:4(5Z,8Z,11Z,14Z)-OH(19S)); PA(18:3(9Z,12Z,15Z)/20:4(5Z,8Z,11Z,14Z)-OH(20)); PA(18:3(9Z,12Z,15Z)/20:4(6E,8Z,11Z,13E)-2OH(5S,15S)); PA(18:3(9Z,12Z,15Z)/20:4(6E,8Z,11Z,14Z)+=O(5)); PA(18:3(9Z,12Z,15Z)/20:4(6E,8Z,11Z,14Z)-OH(5S)); PA(18:3(9Z,12Z,15Z)/20:4(6Z,8E,10E,14Z)-2OH(5S,12R)); PA(18:3(9Z,12Z,15Z)/20:4(7E,9E,11Z,13E)-3OH(5S,6R,15S)); PA(18:3(9Z,12Z,15Z)/20:4(8Z,11Z,14Z,17Z)); PA(18:3(9Z,12Z,15Z)/20:4(8Z,11Z,14Z,17Z)-2OH(5S,6R)); PA(18:3(9Z,12Z,15Z)/20:5(5Z,8Z,10E,14Z,17Z)-OH(12)); PA(18:3(9Z,12Z,15Z)/20:5(5Z,8Z,11Z,14Z,16E)-OH(18)); PA(18:3(9Z,12Z,15Z)/20:5(5Z,8Z,11Z,14Z,16E)-OH(18R)); PA(18:3(9Z,12Z,15Z)/20:5(5Z,8Z,11Z,14Z,17Z)); PA(18:3(9Z,12Z,15Z)/20:5(6E,8Z,11Z,14Z,17Z)-OH(5)); PA(18:3(9Z,12Z,15Z)/20:5(7Z,9Z,11E,13E,17Z)-3OH(5,6,15)); PA(18:3(9Z,12Z,15Z)/22:0); PA(18:3(9Z,12Z,15Z)/22:1(13Z)); PA(18:3(9Z,12Z,15Z)/22:2(13Z,16Z)); PA(18:3(9Z,12Z,15Z)/22:4(7Z,10Z,13Z,16Z)); PA(18:3(9Z,12Z,15Z)/22:5(4Z,7Z,10Z,13Z,16Z)); PA(18:3(9Z,12Z,15Z)/22:5(4Z,7Z,10Z,13Z,19Z)-O(16,17)); PA(18:3(9Z,12Z,15Z)/22:5(7Z,10Z,13Z,16Z,19Z)); PA(18:3(9Z,12Z,15Z)/22:6(4Z,7Z,10Z,12E,16Z,19Z)-OH(14)); PA(18:3(9Z,12Z,15Z)/22:6(4Z,7Z,10Z,13E,15E,19Z)-OH(17)); PA(18:3(9Z,12Z,15Z)/22:6(4Z,7Z,10Z,13Z,16Z,19Z)); PA(18:3(9Z,12Z,15Z)/22:6(4Z,7Z,11E,13Z,15E,19Z)-2OH(10S,17)); PA(18:3(9Z,12Z,15Z)/22:6(4Z,8Z,10Z,13Z,16Z,19Z)-OH(7)); PA(18:3(9Z,12Z,15Z)/22:6(5Z,7Z,10Z,13Z,16Z,19Z)-OH(4)); PA(18:3(9Z,12Z,15Z)/22:6(5Z,8E,10Z,13Z,15E,19Z)-2OH(7S, 17S)); PA(18:3(9Z,12Z,15Z)/24:0); PA(18:3(9Z,12Z,15Z)/24:1(15Z)); PA(18:3(9Z,12Z,15Z)/5-iso PGF2VI); PA(18:3(9Z,12Z,15Z)/6 keto-PGF1alpha); PA(18:3(9Z,12Z,15Z)/LTE4); PA(18:3(9Z,12Z,15Z)/PGD1); PA(18:3(9Z,12Z,15Z)/PGD2); PA(18:3(9Z,12Z,15Z)/PGE1); PA(18:3(9Z,12Z,15Z)/PGE2); PA(18:3(9Z,12Z,15Z)/PGF1alpha); PA(18:3(9Z,12Z,15Z)/PGF2alpha); PA(18:3(9Z,12Z,15Z)/PGJ2); PA(18:3(9Z,12Z,15Z)/TXB2); PA(18:4(6Z,9Z,12Z,15Z)/14:0); PA(18:4(6Z,9Z,12Z,15Z)/14:1(9Z)); PA(18:4(6Z,9Z,12Z,15Z)/15:0); PA(18:4(6Z,9Z,12Z,15Z)/16:0); PA(18:4(6Z,9Z,12Z,15Z)/16:1(9Z)); PA(18:4(6Z,9Z,12Z,15Z)/18:0); PA(18:4(6Z,9Z,12Z,15Z)/18:1(11Z)); PA(18:4(6Z,9Z,12Z,15Z)/18:1(12Z)-2OH(9,10)); PA(18:4(6Z,9Z,12Z,15Z)/18:1(12Z)-O(9S,10R)); PA(18:4(6Z,9Z,12Z,15Z)/18:1(9Z)); PA(18:4(6Z,9Z,12Z,15Z)/18:1(9Z)-O(12,13)); PA(18:4(6Z,9Z,12Z,15Z)/18:2(10E,12Z)+=O(9)); PA(18:4(6Z,9Z,12Z,15Z)/18:2(9Z,11E)+=O(13)); PA(18:4(6Z,9Z,12Z,15Z)/18:2(9Z,12Z)); PA(18:4(6Z,9Z,12Z,15Z)/18:3(10,12,15)-OH(9)); PA(18:4(6Z,9Z,12Z,15Z)/18:3(6Z,9Z,12Z)); PA(18:4(6Z,9Z,12Z,15Z)/18:3(9,11,15)-OH(13)); PA(18:4(6Z,9Z,12Z,15Z)/18:3(9Z,12Z,15Z)); PA(18:4(6Z,9Z,12Z,15Z)/18:4(6Z,9Z,12Z,15Z)); PA(18:4(6Z,9Z,12Z,15Z)/20:0); PA(18:4(6Z,9Z,12Z,15Z)/20:1(11Z)); PA(18:4(6Z,9Z,12Z,15Z)/20:2(11Z,14Z)); PA(18:4(6Z,9Z,12Z,15Z)/20:3(5Z,11Z,14Z)-O(8,9)); PA(18:4(6Z,9Z,12Z,15Z)/20:3(5Z,8Z,11Z)); PA(18:4(6Z,9Z,12Z,15Z)/20:3(5Z,8Z,11Z)-O(14R,15S)); PA(18:4(6Z,9Z,12Z,15Z)/20:3(5Z,8Z,14Z)-O(11S,12R)); PA(18:4(6Z,9Z,12Z,15Z)/20:3(6,8,11)-OH(5)); PA(18:4(6Z,9Z,12Z,15Z)/20:3(8Z,11Z,14Z)); PA(18:4(6Z,9Z,12Z,15Z)/20:3(8Z,11Z,14Z)-2OH(5,6)); PA(18:4(6Z,9Z,12Z,15Z)/20:3(8Z,11Z,14Z)-O(5,6)); PA(18:4(6Z,9Z,12Z,15Z)/20:4(5E,8Z,12Z,14Z)-OH(11R)); PA(18:4(6Z,9Z,12Z,15Z)/20:4(5Z,7E,11Z,14Z)-OH(9)); PA(18:4(6Z,9Z,12Z,15Z)/20:4(5Z,8Z,10E,14Z)-OH(12S)); PA(18:4(6Z,9Z,12Z,15Z)/20:4(5Z,8Z,11Z,13E)+=O(15)); PA(18:4(6Z,9Z,12Z,15Z)/20:4(5Z,8Z,11Z,13E)-OH(15S)); PA(18:4(6Z,9Z,12Z,15Z)/20:4(5Z,8Z,11Z,14Z)); PA(18:4(6Z,9Z,12Z,15Z)/20:4(5Z,8Z,11Z,14Z)-OH(16R)); PA(18:4(6Z,9Z,12Z,15Z)/20:4(5Z,8Z,11Z,14Z)-OH(17)); PA(18:4(6Z,9Z,12Z,15Z)/20:4(5Z,8Z,11Z,14Z)-OH(18R)); PA(18:4(6Z,9Z,12Z,15Z)/20:4(5Z,8Z,11Z,14Z)-OH(19S)); PA(18:4(6Z,9Z,12Z,15Z)/20:4(5Z,8Z,11Z,14Z)-OH(20)); PA(18:4(6Z,9Z,12Z,15Z)/20:4(6E,8Z,11Z,13E)-2OH(5S,15S)); PA(18:4(6Z,9Z,12Z,15Z)/20:4(6E,8Z,11Z,14Z)+=O(5)); PA(18:4(6Z,9Z,12Z,15Z)/20:4(6E,8Z,11Z,14Z)-OH(5S)); PA(18:4(6Z,9Z,12Z,15Z)/20:4(6Z,8E,10E,14Z)-2OH(5S,12R)); PA(18:4(6Z,9Z,12Z,15Z)/20:4(7E,9E,11Z,13E)-3OH(5S,6R,15S)); PA(18:4(6Z,9Z,12Z,15Z)/20:4(8Z,11Z,14Z,17Z)); PA(18:4(6Z,9Z,12Z,15Z)/20:4(8Z,11Z,14Z,17Z)-2OH(5S,6R)); PA(18:4(6Z,9Z,12Z,15Z)/20:5(5Z,8Z,10E,14Z,17Z)-OH(12)); PA(18:4(6Z,9Z,12Z,15Z)/20:5(5Z,8Z,11Z,14Z,16E)-OH(18)); PA(18:4(6Z,9Z,12Z,15Z)/20:5(5Z,8Z,11Z,14Z,16E)-OH(18R)); PA(18:4(6Z,9Z,12Z,15Z)/20:5(5Z,8Z,11Z,14Z,17Z)); PA(18:4(6Z,9Z,12Z,15Z)/20:5(6E,8Z,11Z,14Z,17Z)-OH(5)); PA(18:4(6Z,9Z,12Z,15Z)/20:5(7Z,9Z,11E,13E,17Z)-3OH(5,6,15)); PA(18:4(6Z,9Z,12Z,15Z)/22:0); PA(18:4(6Z,9Z,12Z,15Z)/22:1(13Z)); PA(18:4(6Z,9Z,12Z,15Z)/22:2(13Z,16Z)); PA(18:4(6Z,9Z,12Z,15Z)/22:4(7Z,10Z,13Z,16Z)); PA(18:4(6Z,9Z,12Z,15Z)/22:5(4Z,7Z,10Z,13Z,16Z)); PA(18:4(6Z,9Z,12Z,15Z)/22:5(4Z,7Z,10Z,13Z,19Z)-O(16,17)); PA(18:4(6Z,9Z,12Z,15Z)/22:5(7Z,10Z,13Z,16Z,19Z)); PA(18:4(6Z,9Z,12Z,15Z)/22:6(4Z,7Z,10Z,12E,16Z,19Z)-OH(14)); PA(18:4(6Z,9Z,12Z,15Z)/22:6(4Z,7Z,10Z,13E,15E,19Z)-OH(17)); PA(18:4(6Z,9Z,12Z,15Z)/22:6(4Z,7Z,10Z,13Z,16Z,19Z)); PA(18:4(6Z,9Z,12Z,15Z)/22:6(4Z,7Z,11E,13Z,15E,19Z)-2OH(10S,17)); PA(18:4(6Z,9Z,12Z,15Z)/22:6(4Z,8Z,10Z,13Z,16Z,19Z)-OH(7)); PA(18:4(6Z,9Z,12Z,15Z)/22:6(5Z,7Z,10Z,13Z,16Z,19Z)-OH(4)); PA(18:4(6Z,9Z,12Z,15Z)/22:6(5Z,8E,10Z,13Z,15E,19Z)-2OH(7S, 17S)); PA(18:4(6Z,9Z,12Z,15Z)/24:0); PA(18:4(6Z,9Z,12Z,15Z)/24:1(15Z)); PA(18:4(6Z,9Z,12Z,15Z)/5-iso PGF2VI); PA(18:4(6Z,9Z,12Z,15Z)/6 keto-PGF1alpha); PA(18:4(6Z,9Z,12Z,15Z)/LTE4); PA(18:4(6Z,9Z,12Z,15Z)/PGD1); PA(18:4(6Z,9Z,12Z,15Z)/PGD2); PA(18:4(6Z,9Z,12Z,15Z)/PGE1); PA(18:4(6Z,9Z,12Z,15Z)/PGE2); PA(18:4(6Z,9Z,12Z,15Z)/PGF1alpha); PA(18:4(6Z,9Z,12Z,15Z)/PGF2alpha); PA(18:4(6Z,9Z,12Z,15Z)/PGJ2); PA(18:4(6Z,9Z,12Z,15Z)/TXB2); PA(19:0/18:1(12Z)-2OH(9,10)); PA(19:0/18:1(12Z)-O(9S,10R)); PA(19:0/18:1(9Z)-O(12,13)); PA(19:0/18:2(10E,12Z)+=O(9)); PA(19:0/18:2(9Z,11E)+=O(13)); PA(19:0/18:3(10,12,15)-OH(9)); PA(19:0/18:3(9,11,15)-OH(13)); PA(19:0/19:0); PA(19:0/20:0); PA(19:0/20:3(5Z,11Z,14Z)-O(8,9)); PA(19:0/20:3(5Z,8Z,11Z)-O(14R,15S)); PA(19:0/20:3(5Z,8Z,14Z)-O(11S,12R)); PA(19:0/20:3(6,8,11)-OH(5)); PA(19:0/20:3(8Z,11Z,14Z)-2OH(5,6)); PA(19:0/20:3(8Z,11Z,14Z)-O(5,6)); PA(19:0/20:4(5E,8Z,12Z,14Z)-OH(11R)); PA(19:0/20:4(5Z,7E,11Z,14Z)-OH(9)); PA(19:0/20:4(5Z,8Z,10E,14Z)-OH(12S)); PA(19:0/20:4(5Z,8Z,11Z,13E)+=O(15)); PA(19:0/20:4(5Z,8Z,11Z,13E)-OH(15S)); PA(19:0/20:4(5Z,8Z,11Z,14Z)-OH(16R)); PA(19:0/20:4(5Z,8Z,11Z,14Z)-OH(17)); PA(19:0/20:4(5Z,8Z,11Z,14Z)-OH(18R)); PA(19:0/20:4(5Z,8Z,11Z,14Z)-OH(19S)); PA(19:0/20:4(5Z,8Z,11Z,14Z)-OH(20)); PA(19:0/20:4(6E,8Z,11Z,13E)-2OH(5S,15S)); PA(19:0/20:4(6E,8Z,11Z,14Z)+=O(5)); PA(19:0/20:4(6E,8Z,11Z,14Z)-OH(5S)); PA(19:0/20:4(6Z,8E,10E,14Z)-2OH(5S,12R)); PA(19:0/20:4(7E,9E,11Z,13E)-3OH(5S,6R,15S)); PA(19:0/20:4(8Z,11Z,14Z,17Z)-2OH(5S,6R)); PA(19:0/20:5(5Z,8Z,10E,14Z,17Z)-OH(12)); PA(19:0/20:5(5Z,8Z,11Z,14Z,16E)-OH(18)); PA(19:0/20:5(5Z,8Z,11Z,14Z,16E)-OH(18R)); PA(19:0/20:5(6E,8Z,11Z,14Z,17Z)-OH(5)); PA(19:0/20:5(7Z,9Z,11E,13E,17Z)-3OH(5,6,15)); PA(19:0/21:0); PA(19:0/22:0); PA(19:0/22:5(4Z,7Z,10Z,13Z,19Z)-O(16,17)); PA(19:0/22:6(4Z,7Z,10Z,12E,16Z,19Z)-OH(14)); PA(19:0/22:6(4Z,7Z,10Z,13E,15E,19Z)-OH(17)); PA(19:0/22:6(4Z,7Z,11E,13Z,15E,19Z)-2OH(10S,17)); PA(19:0/22:6(4Z,8Z,10Z,13Z,16Z,19Z)-OH(7)); PA(19:0/22:6(5Z,7Z,10Z,13Z,16Z,19Z)-OH(4)); PA(19:0/22:6(5Z,8E,10Z,13Z,15E,19Z)-2OH(7S, 17S)); PA(19:0/5-iso PGF2VI); PA(19:0/6 keto-PGF1alpha); PA(19:0/a-21:0); PA(19:0/a-25:0); PA(19:0/i-20:0); PA(19:0/i-21:0); PA(19:0/i-22:0); PA(19:0/i-24:0); PA(19:0/LTE4); PA(19:0/PGD1); PA(19:0/PGD2); PA(19:0/PGE1); PA(19:0/PGE2); PA(19:0/PGF1alpha); PA(19:0/PGF2alpha); PA(19:0/PGJ2); PA(19:0/TXB2); PA(19:2(10Z,13Z)/18:1(12Z)-2OH(9,10)); PA(19:2(10Z,13Z)/18:1(12Z)-O(9S,10R)); PA(19:2(10Z,13Z)/18:1(9Z)-O(12,13)); PA(19:2(10Z,13Z)/18:2(10E,12Z)+=O(9)); PA(19:2(10Z,13Z)/18:2(9Z,11E)+=O(13)); PA(19:2(10Z,13Z)/18:3(10,12,15)-OH(9)); PA(19:2(10Z,13Z)/18:3(9,11,15)-OH(13)); PA(19:2(10Z,13Z)/20:3(5Z,11Z,14Z)-O(8,9)); PA(19:2(10Z,13Z)/20:3(5Z,8Z,11Z)-O(14R,15S)); PA(19:2(10Z,13Z)/20:3(5Z,8Z,14Z)-O(11S,12R)); PA(19:2(10Z,13Z)/20:3(6,8,11)-OH(5)); PA(19:2(10Z,13Z)/20:3(8Z,11Z,14Z)-2OH(5,6)); PA(19:2(10Z,13Z)/20:3(8Z,11Z,14Z)-O(5,6)); PA(19:2(10Z,13Z)/20:4(5E,8Z,12Z,14Z)-OH(11R)); PA(19:2(10Z,13Z)/20:4(5Z,7E,11Z,14Z)-OH(9)); PA(19:2(10Z,13Z)/20:4(5Z,8Z,10E,14Z)-OH(12S)); PA(19:2(10Z,13Z)/20:4(5Z,8Z,11Z,13E)+=O(15)); PA(19:2(10Z,13Z)/20:4(5Z,8Z,11Z,13E)-OH(15S)); PA(19:2(10Z,13Z)/20:4(5Z,8Z,11Z,14Z)-OH(16R)); PA(19:2(10Z,13Z)/20:4(5Z,8Z,11Z,14Z)-OH(17)); PA(19:2(10Z,13Z)/20:4(5Z,8Z,11Z,14Z)-OH(18R)); PA(19:2(10Z,13Z)/20:4(5Z,8Z,11Z,14Z)-OH(19S)); PA(19:2(10Z,13Z)/20:4(5Z,8Z,11Z,14Z)-OH(20)); PA(19:2(10Z,13Z)/20:4(6E,8Z,11Z,13E)-2OH(5S,15S)); PA(19:2(10Z,13Z)/20:4(6E,8Z,11Z,14Z)+=O(5)); PA(19:2(10Z,13Z)/20:4(6E,8Z,11Z,14Z)-OH(5S)); PA(19:2(10Z,13Z)/20:4(6Z,8E,10E,14Z)-2OH(5S,12R)); PA(19:2(10Z,13Z)/20:4(7E,9E,11Z,13E)-3OH(5S,6R,15S)); PA(19:2(10Z,13Z)/20:4(8Z,11Z,14Z,17Z)-2OH(5S,6R)); PA(19:2(10Z,13Z)/20:5(5Z,8Z,10E,14Z,17Z)-OH(12)); PA(19:2(10Z,13Z)/20:5(5Z,8Z,11Z,14Z,16E)-OH(18)); PA(19:2(10Z,13Z)/20:5(5Z,8Z,11Z,14Z,16E)-OH(18R)); PA(19:2(10Z,13Z)/20:5(6E,8Z,11Z,14Z,17Z)-OH(5)); PA(19:2(10Z,13Z)/20:5(7Z,9Z,11E,13E,17Z)-3OH(5,6,15)); PA(19:2(10Z,13Z)/22:5(4Z,7Z,10Z,13Z,19Z)-O(16,17)); PA(19:2(10Z,13Z)/22:6(4Z,7Z,10Z,12E,16Z,19Z)-OH(14)); PA(19:2(10Z,13Z)/22:6(4Z,7Z,10Z,13E,15E,19Z)-OH(17)); PA(19:2(10Z,13Z)/22:6(4Z,7Z,11E,13Z,15E,19Z)-2OH(10S,17)); PA(19:2(10Z,13Z)/22:6(4Z,8Z,10Z,13Z,16Z,19Z)-OH(7)); PA(19:2(10Z,13Z)/22:6(5Z,7Z,10Z,13Z,16Z,19Z)-OH(4)); PA(19:2(10Z,13Z)/22:6(5Z,8E,10Z,13Z,15E,19Z)-2OH(7S, 17S)); PA(19:2(10Z,13Z)/5-iso PGF2VI); PA(19:2(10Z,13Z)/6 keto-PGF1alpha); PA(19:2(10Z,13Z)/LTE4); PA(19:2(10Z,13Z)/PGD1); PA(19:2(10Z,13Z)/PGD2); PA(19:2(10Z,13Z)/PGE1); PA(19:2(10Z,13Z)/PGE2); PA(19:2(10Z,13Z)/PGF1alpha); PA(19:2(10Z,13Z)/PGF2alpha); PA(19:2(10Z,13Z)/PGJ2); PA(19:2(10Z,13Z)/TXB2); PA(20:0/10:0); PA(20:0/12:0); PA(20:0/13:0); PA(20:0/14:0); PA(20:0/14:1(9Z)); PA(20:0/15:0); PA(20:0/16:0); PA(20:0/16:1(9Z)); PA(20:0/17:0); PA(20:0/18:0); PA(20:0/18:1(11Z)); PA(20:0/18:1(12Z)-2OH(9,10)); PA(20:0/18:1(12Z)-O(9S,10R)); PA(20:0/18:1(9Z)); PA(20:0/18:1(9Z)-O(12,13)); PA(20:0/18:2(10E,12Z)+=O(9)); PA(20:0/18:2(9Z,11E)+=O(13)); PA(20:0/18:2(9Z,12Z)); PA(20:0/18:3(10,12,15)-OH(9)); PA(20:0/18:3(6Z,9Z,12Z)); PA(20:0/18:3(9,11,15)-OH(13)); PA(20:0/18:3(9Z,12Z,15Z)); PA(20:0/18:4(6Z,9Z,12Z,15Z)); PA(20:0/19:0); PA(20:0/20:0); PA(20:0/20:1(11Z)); PA(20:0/20:2(11Z,14Z)); PA(20:0/20:3(5Z,11Z,14Z)-O(8,9)); PA(20:0/20:3(5Z,8Z,11Z)); PA(20:0/20:3(5Z,8Z,11Z)-O(14R,15S)); PA(20:0/20:3(5Z,8Z,14Z)-O(11S,12R)); PA(20:0/20:3(6,8,11)-OH(5)); PA(20:0/20:3(8Z,11Z,14Z)); PA(20:0/20:3(8Z,11Z,14Z)-2OH(5,6)); PA(20:0/20:3(8Z,11Z,14Z)-O(5,6)); PA(20:0/20:4(5E,8Z,12Z,14Z)-OH(11R)); PA(20:0/20:4(5Z,7E,11Z,14Z)-OH(9)); PA(20:0/20:4(5Z,8Z,10E,14Z)-OH(12S)); PA(20:0/20:4(5Z,8Z,11Z,13E)+=O(15)); PA(20:0/20:4(5Z,8Z,11Z,13E)-OH(15S)); PA(20:0/20:4(5Z,8Z,11Z,14Z)); PA(20:0/20:4(5Z,8Z,11Z,14Z)-OH(16R)); PA(20:0/20:4(5Z,8Z,11Z,14Z)-OH(17)); PA(20:0/20:4(5Z,8Z,11Z,14Z)-OH(18R)); PA(20:0/20:4(5Z,8Z,11Z,14Z)-OH(19S)); PA(20:0/20:4(5Z,8Z,11Z,14Z)-OH(20)); PA(20:0/20:4(6E,8Z,11Z,13E)-2OH(5S,15S)); PA(20:0/20:4(6E,8Z,11Z,14Z)+=O(5)); PA(20:0/20:4(6E,8Z,11Z,14Z)-OH(5S)); PA(20:0/20:4(6Z,8E,10E,14Z)-2OH(5S,12R)); PA(20:0/20:4(7E,9E,11Z,13E)-3OH(5S,6R,15S)); PA(20:0/20:4(8Z,11Z,14Z,17Z)); PA(20:0/20:4(8Z,11Z,14Z,17Z)-2OH(5S,6R)); PA(20:0/20:5(5Z,8Z,10E,14Z,17Z)-OH(12)); PA(20:0/20:5(5Z,8Z,11Z,14Z,16E)-OH(18)); PA(20:0/20:5(5Z,8Z,11Z,14Z,16E)-OH(18R)); PA(20:0/20:5(5Z,8Z,11Z,14Z,17Z)); PA(20:0/20:5(6E,8Z,11Z,14Z,17Z)-OH(5)); PA(20:0/20:5(7Z,9Z,11E,13E,17Z)-3OH(5,6,15)); PA(20:0/21:0); PA(20:0/22:0); PA(20:0/22:1(13Z)); PA(20:0/22:2(13Z,16Z)); PA(20:0/22:4(7Z,10Z,13Z,16Z)); PA(20:0/22:5(4Z,7Z,10Z,13Z,16Z)); PA(20:0/22:5(4Z,7Z,10Z,13Z,19Z)-O(16,17)); PA(20:0/22:5(7Z,10Z,13Z,16Z,19Z)); PA(20:0/22:6(4Z,7Z,10Z,12E,16Z,19Z)-OH(14)); PA(20:0/22:6(4Z,7Z,10Z,13E,15E,19Z)-OH(17)); PA(20:0/22:6(4Z,7Z,10Z,13Z,16Z,19Z)); PA(20:0/22:6(4Z,7Z,11E,13Z,15E,19Z)-2OH(10S,17)); PA(20:0/22:6(4Z,8Z,10Z,13Z,16Z,19Z)-OH(7)); PA(20:0/22:6(5Z,7Z,10Z,13Z,16Z,19Z)-OH(4)); PA(20:0/22:6(5Z,8E,10Z,13Z,15E,19Z)-2OH(7S, 17S)); PA(20:0/24:0); PA(20:0/24:1(15Z)); PA(20:0/5-iso PGF2VI); PA(20:0/6 keto-PGF1alpha); PA(20:0/8:0); PA(20:0/a-13:0); PA(20:0/a-15:0); PA(20:0/a-17:0); PA(20:0/a-21:0); PA(20:0/a-25:0); PA(20:0/i-12:0); PA(20:0/i-13:0); PA(20:0/i-14:0); PA(20:0/i-15:0); PA(20:0/i-16:0); PA(20:0/i-17:0); PA(20:0/i-18:0); PA(20:0/i-19:0); PA(20:0/i-20:0); PA(20:0/i-21:0); PA(20:0/i-22:0); PA(20:0/i-24:0); PA(20:0/LTE4); PA(20:0/PGD1); PA(20:0/PGD2); PA(20:0/PGE1); PA(20:0/PGE2); PA(20:0/PGF1alpha); PA(20:0/PGF2alpha); PA(20:0/PGJ2); PA(20:0/TXB2); PA(20:1(11Z)/14:0); PA(20:1(11Z)/14:1(9Z)); PA(20:1(11Z)/15:0); PA(20:1(11Z)/16:0); PA(20:1(11Z)/16:1(9Z)); PA(20:1(11Z)/18:0); PA(20:1(11Z)/18:1(11Z)); PA(20:1(11Z)/18:1(12Z)-2OH(9,10)); PA(20:1(11Z)/18:1(12Z)-O(9S,10R)); PA(20:1(11Z)/18:1(9Z)); PA(20:1(11Z)/18:1(9Z)-O(12,13)); PA(20:1(11Z)/18:2(10E,12Z)+=O(9)); PA(20:1(11Z)/18:2(9Z,11E)+=O(13)); PA(20:1(11Z)/18:2(9Z,12Z)); PA(20:1(11Z)/18:3(10,12,15)-OH(9)); PA(20:1(11Z)/18:3(6Z,9Z,12Z)); PA(20:1(11Z)/18:3(9,11,15)-OH(13)); PA(20:1(11Z)/18:3(9Z,12Z,15Z)); PA(20:1(11Z)/18:4(6Z,9Z,12Z,15Z)); PA(20:1(11Z)/20:0); PA(20:1(11Z)/20:1(11Z)); PA(20:1(11Z)/20:2(11Z,14Z)); PA(20:1(11Z)/20:3(5Z,11Z,14Z)-O(8,9)); PA(20:1(11Z)/20:3(5Z,8Z,11Z)); PA(20:1(11Z)/20:3(5Z,8Z,11Z)-O(14R,15S)); PA(20:1(11Z)/20:3(5Z,8Z,14Z)-O(11S,12R)); PA(20:1(11Z)/20:3(6,8,11)-OH(5)); PA(20:1(11Z)/20:3(8Z,11Z,14Z)); PA(20:1(11Z)/20:3(8Z,11Z,14Z)-2OH(5,6)); PA(20:1(11Z)/20:3(8Z,11Z,14Z)-O(5,6)); PA(20:1(11Z)/20:4(5E,8Z,12Z,14Z)-OH(11R)); PA(20:1(11Z)/20:4(5Z,7E,11Z,14Z)-OH(9)); PA(20:1(11Z)/20:4(5Z,8Z,10E,14Z)-OH(12S)); PA(20:1(11Z)/20:4(5Z,8Z,11Z,13E)+=O(15)); PA(20:1(11Z)/20:4(5Z,8Z,11Z,13E)-OH(15S)); PA(20:1(11Z)/20:4(5Z,8Z,11Z,14Z)); PA(20:1(11Z)/20:4(5Z,8Z,11Z,14Z)-OH(16R)); PA(20:1(11Z)/20:4(5Z,8Z,11Z,14Z)-OH(17)); PA(20:1(11Z)/20:4(5Z,8Z,11Z,14Z)-OH(18R)); PA(20:1(11Z)/20:4(5Z,8Z,11Z,14Z)-OH(19S)); PA(20:1(11Z)/20:4(5Z,8Z,11Z,14Z)-OH(20)); PA(20:1(11Z)/20:4(6E,8Z,11Z,13E)-2OH(5S,15S)); PA(20:1(11Z)/20:4(6E,8Z,11Z,14Z)+=O(5)); PA(20:1(11Z)/20:4(6E,8Z,11Z,14Z)-OH(5S)); PA(20:1(11Z)/20:4(6Z,8E,10E,14Z)-2OH(5S,12R)); PA(20:1(11Z)/20:4(7E,9E,11Z,13E)-3OH(5S,6R,15S)); PA(20:1(11Z)/20:4(8Z,11Z,14Z,17Z)); PA(20:1(11Z)/20:4(8Z,11Z,14Z,17Z)-2OH(5S,6R)); PA(20:1(11Z)/20:5(5Z,8Z,10E,14Z,17Z)-OH(12)); PA(20:1(11Z)/20:5(5Z,8Z,11Z,14Z,16E)-OH(18)); PA(20:1(11Z)/20:5(5Z,8Z,11Z,14Z,16E)-OH(18R)); PA(20:1(11Z)/20:5(5Z,8Z,11Z,14Z,17Z)); PA(20:1(11Z)/20:5(6E,8Z,11Z,14Z,17Z)-OH(5)); PA(20:1(11Z)/20:5(7Z,9Z,11E,13E,17Z)-3OH(5,6,15)); PA(20:1(11Z)/22:0); PA(20:1(11Z)/22:1(13Z)); PA(20:1(11Z)/22:2(13Z,16Z)); PA(20:1(11Z)/22:4(7Z,10Z,13Z,16Z)); PA(20:1(11Z)/22:5(4Z,7Z,10Z,13Z,16Z)); PA(20:1(11Z)/22:5(4Z,7Z,10Z,13Z,19Z)-O(16,17)); PA(20:1(11Z)/22:5(7Z,10Z,13Z,16Z,19Z)); PA(20:1(11Z)/22:6(4Z,7Z,10Z,12E,16Z,19Z)-OH(14)); PA(20:1(11Z)/22:6(4Z,7Z,10Z,13E,15E,19Z)-OH(17)); PA(20:1(11Z)/22:6(4Z,7Z,10Z,13Z,16Z,19Z)); PA(20:1(11Z)/22:6(4Z,7Z,11E,13Z,15E,19Z)-2OH(10S,17)); PA(20:1(11Z)/22:6(4Z,8Z,10Z,13Z,16Z,19Z)-OH(7)); PA(20:1(11Z)/22:6(5Z,7Z,10Z,13Z,16Z,19Z)-OH(4)); PA(20:1(11Z)/22:6(5Z,8E,10Z,13Z,15E,19Z)-2OH(7S, 17S)); PA(20:1(11Z)/24:0); PA(20:1(11Z)/24:1(15Z)); PA(20:1(11Z)/5-iso PGF2VI); PA(20:1(11Z)/6 keto-PGF1alpha); PA(20:1(11Z)/LTE4); PA(20:1(11Z)/PGD1); PA(20:1(11Z)/PGD2); PA(20:1(11Z)/PGE1); PA(20:1(11Z)/PGE2); PA(20:1(11Z)/PGF1alpha); PA(20:1(11Z)/PGF2alpha); PA(20:1(11Z)/PGJ2); PA(20:1(11Z)/TXB2); PA(20:2(11Z,14Z)/14:0); PA(20:2(11Z,14Z)/14:1(9Z)); PA(20:2(11Z,14Z)/15:0); PA(20:2(11Z,14Z)/16:0); PA(20:2(11Z,14Z)/16:1(9Z)); PA(20:2(11Z,14Z)/18:0); PA(20:2(11Z,14Z)/18:1(11Z)); PA(20:2(11Z,14Z)/18:1(12Z)-2OH(9,10)); PA(20:2(11Z,14Z)/18:1(12Z)-O(9S,10R)); PA(20:2(11Z,14Z)/18:1(9Z)); PA(20:2(11Z,14Z)/18:1(9Z)-O(12,13)); PA(20:2(11Z,14Z)/18:2(10E,12Z)+=O(9)); PA(20:2(11Z,14Z)/18:2(9Z,11E)+=O(13)); PA(20:2(11Z,14Z)/18:2(9Z,12Z)); PA(20:2(11Z,14Z)/18:3(10,12,15)-OH(9)); PA(20:2(11Z,14Z)/18:3(6Z,9Z,12Z)); PA(20:2(11Z,14Z)/18:3(9,11,15)-OH(13)); PA(20:2(11Z,14Z)/18:3(9Z,12Z,15Z)); PA(20:2(11Z,14Z)/18:4(6Z,9Z,12Z,15Z)); PA(20:2(11Z,14Z)/20:0); PA(20:2(11Z,14Z)/20:1(11Z)); PA(20:2(11Z,14Z)/20:2(11Z,14Z)); PA(20:2(11Z,14Z)/20:3(5Z,11Z,14Z)-O(8,9)); PA(20:2(11Z,14Z)/20:3(5Z,8Z,11Z)); PA(20:2(11Z,14Z)/20:3(5Z,8Z,11Z)-O(14R,15S)); PA(20:2(11Z,14Z)/20:3(5Z,8Z,14Z)-O(11S,12R)); PA(20:2(11Z,14Z)/20:3(6,8,11)-OH(5)); PA(20:2(11Z,14Z)/20:3(8Z,11Z,14Z)); PA(20:2(11Z,14Z)/20:3(8Z,11Z,14Z)-2OH(5,6)); PA(20:2(11Z,14Z)/20:3(8Z,11Z,14Z)-O(5,6)); PA(20:2(11Z,14Z)/20:4(5E,8Z,12Z,14Z)-OH(11R)); PA(20:2(11Z,14Z)/20:4(5Z,7E,11Z,14Z)-OH(9)); PA(20:2(11Z,14Z)/20:4(5Z,8Z,10E,14Z)-OH(12S)); PA(20:2(11Z,14Z)/20:4(5Z,8Z,11Z,13E)+=O(15)); PA(20:2(11Z,14Z)/20:4(5Z,8Z,11Z,13E)-OH(15S)); PA(20:2(11Z,14Z)/20:4(5Z,8Z,11Z,14Z)); PA(20:2(11Z,14Z)/20:4(5Z,8Z,11Z,14Z)-OH(16R)); PA(20:2(11Z,14Z)/20:4(5Z,8Z,11Z,14Z)-OH(17)); PA(20:2(11Z,14Z)/20:4(5Z,8Z,11Z,14Z)-OH(18R)); PA(20:2(11Z,14Z)/20:4(5Z,8Z,11Z,14Z)-OH(19S)); PA(20:2(11Z,14Z)/20:4(5Z,8Z,11Z,14Z)-OH(20)); PA(20:2(11Z,14Z)/20:4(6E,8Z,11Z,13E)-2OH(5S,15S)); PA(20:2(11Z,14Z)/20:4(6E,8Z,11Z,14Z)+=O(5)); PA(20:2(11Z,14Z)/20:4(6E,8Z,11Z,14Z)-OH(5S)); PA(20:2(11Z,14Z)/20:4(6Z,8E,10E,14Z)-2OH(5S,12R)); PA(20:2(11Z,14Z)/20:4(7E,9E,11Z,13E)-3OH(5S,6R,15S)); PA(20:2(11Z,14Z)/20:4(8Z,11Z,14Z,17Z)); PA(20:2(11Z,14Z)/20:4(8Z,11Z,14Z,17Z)-2OH(5S,6R)); PA(20:2(11Z,14Z)/20:5(5Z,8Z,10E,14Z,17Z)-OH(12)); PA(20:2(11Z,14Z)/20:5(5Z,8Z,11Z,14Z,16E)-OH(18)); PA(20:2(11Z,14Z)/20:5(5Z,8Z,11Z,14Z,16E)-OH(18R)); PA(20:2(11Z,14Z)/20:5(5Z,8Z,11Z,14Z,17Z)); PA(20:2(11Z,14Z)/20:5(6E,8Z,11Z,14Z,17Z)-OH(5)); PA(20:2(11Z,14Z)/20:5(7Z,9Z,11E,13E,17Z)-3OH(5,6,15)); PA(20:2(11Z,14Z)/22:0); PA(20:2(11Z,14Z)/22:1(13Z)); PA(20:2(11Z,14Z)/22:2(13Z,16Z)); PA(20:2(11Z,14Z)/22:4(7Z,10Z,13Z,16Z)); PA(20:2(11Z,14Z)/22:5(4Z,7Z,10Z,13Z,16Z)); PA(20:2(11Z,14Z)/22:5(4Z,7Z,10Z,13Z,19Z)-O(16,17)); PA(20:2(11Z,14Z)/22:5(7Z,10Z,13Z,16Z,19Z)); PA(20:2(11Z,14Z)/22:6(4Z,7Z,10Z,12E,16Z,19Z)-OH(14)); PA(20:2(11Z,14Z)/22:6(4Z,7Z,10Z,13E,15E,19Z)-OH(17)); PA(20:2(11Z,14Z)/22:6(4Z,7Z,10Z,13Z,16Z,19Z)); PA(20:2(11Z,14Z)/22:6(4Z,7Z,11E,13Z,15E,19Z)-2OH(10S,17)); PA(20:2(11Z,14Z)/22:6(4Z,8Z,10Z,13Z,16Z,19Z)-OH(7)); PA(20:2(11Z,14Z)/22:6(5Z,7Z,10Z,13Z,16Z,19Z)-OH(4)); PA(20:2(11Z,14Z)/22:6(5Z,8E,10Z,13Z,15E,19Z)-2OH(7S, 17S)); PA(20:2(11Z,14Z)/24:0); PA(20:2(11Z,14Z)/24:1(15Z)); PA(20:2(11Z,14Z)/5-iso PGF2VI); PA(20:2(11Z,14Z)/6 keto-PGF1alpha); PA(20:2(11Z,14Z)/LTE4); PA(20:2(11Z,14Z)/PGD1); PA(20:2(11Z,14Z)/PGD2); PA(20:2(11Z,14Z)/PGE1); PA(20:2(11Z,14Z)/PGE2); PA(20:2(11Z,14Z)/PGF1alpha); PA(20:2(11Z,14Z)/PGF2alpha); PA(20:2(11Z,14Z)/PGJ2); PA(20:2(11Z,14Z)/TXB2); PA(20:3(5Z,11Z,14Z)-O(8,9)/10:0); PA(20:3(5Z,11Z,14Z)-O(8,9)/12:0); PA(20:3(5Z,11Z,14Z)-O(8,9)/13:0); PA(20:3(5Z,11Z,14Z)-O(8,9)/14:0); PA(20:3(5Z,11Z,14Z)-O(8,9)/14:1(9Z)); PA(20:3(5Z,11Z,14Z)-O(8,9)/15:0); PA(20:3(5Z,11Z,14Z)-O(8,9)/16:0); PA(20:3(5Z,11Z,14Z)-O(8,9)/16:1(9Z)); PA(20:3(5Z,11Z,14Z)-O(8,9)/17:0); PA(20:3(5Z,11Z,14Z)-O(8,9)/18:0); PA(20:3(5Z,11Z,14Z)-O(8,9)/18:1(11Z)); PA(20:3(5Z,11Z,14Z)-O(8,9)/18:1(9Z)); PA(20:3(5Z,11Z,14Z)-O(8,9)/18:2(9Z,11Z)); PA(20:3(5Z,11Z,14Z)-O(8,9)/18:2(9Z,12Z)); PA(20:3(5Z,11Z,14Z)-O(8,9)/18:3(6Z,9Z,12Z)); PA(20:3(5Z,11Z,14Z)-O(8,9)/18:3(9Z,12Z,15Z)); PA(20:3(5Z,11Z,14Z)-O(8,9)/18:4(6Z,9Z,12Z,15Z)); PA(20:3(5Z,11Z,14Z)-O(8,9)/19:0); PA(20:3(5Z,11Z,14Z)-O(8,9)/19:2(10Z,13Z)); PA(20:3(5Z,11Z,14Z)-O(8,9)/20:0); PA(20:3(5Z,11Z,14Z)-O(8,9)/20:1(11Z)); PA(20:3(5Z,11Z,14Z)-O(8,9)/20:2(11Z,14Z)); PA(20:3(5Z,11Z,14Z)-O(8,9)/20:3(5Z,8Z,11Z)); PA(20:3(5Z,11Z,14Z)-O(8,9)/20:3(8Z,11Z,14Z)); PA(20:3(5Z,11Z,14Z)-O(8,9)/20:4(5Z,8Z,11Z,14Z)); PA(20:3(5Z,11Z,14Z)-O(8,9)/20:4(8Z,11Z,14Z,17Z)); PA(20:3(5Z,11Z,14Z)-O(8,9)/20:5(5Z,8Z,11Z,14Z,17Z)); PA(20:3(5Z,11Z,14Z)-O(8,9)/21:0); PA(20:3(5Z,11Z,14Z)-O(8,9)/22:0); PA(20:3(5Z,11Z,14Z)-O(8,9)/22:1(13Z)); PA(20:3(5Z,11Z,14Z)-O(8,9)/22:2(13Z,16Z)); PA(20:3(5Z,11Z,14Z)-O(8,9)/22:4(7Z,10Z,13Z,16Z)); PA(20:3(5Z,11Z,14Z)-O(8,9)/22:5(4Z,7Z,10Z,13Z,16Z)); PA(20:3(5Z,11Z,14Z)-O(8,9)/22:5(7Z,10Z,13Z,16Z,19Z)); PA(20:3(5Z,11Z,14Z)-O(8,9)/22:6(4Z,7Z,10Z,13Z,16Z,19Z)); PA(20:3(5Z,11Z,14Z)-O(8,9)/24:0); PA(20:3(5Z,11Z,14Z)-O(8,9)/24:1(15Z)); PA(20:3(5Z,11Z,14Z)-O(8,9)/2:0); PA(20:3(5Z,11Z,14Z)-O(8,9)/8:0); PA(20:3(5Z,11Z,14Z)-O(8,9)/a-13:0); PA(20:3(5Z,11Z,14Z)-O(8,9)/a-15:0); PA(20:3(5Z,11Z,14Z)-O(8,9)/a-17:0); PA(20:3(5Z,11Z,14Z)-O(8,9)/a-21:0); PA(20:3(5Z,11Z,14Z)-O(8,9)/a-25:0); PA(20:3(5Z,11Z,14Z)-O(8,9)/i-12:0); PA(20:3(5Z,11Z,14Z)-O(8,9)/i-13:0); PA(20:3(5Z,11Z,14Z)-O(8,9)/i-14:0); PA(20:3(5Z,11Z,14Z)-O(8,9)/i-15:0); PA(20:3(5Z,11Z,14Z)-O(8,9)/i-16:0); PA(20:3(5Z,11Z,14Z)-O(8,9)/i-17:0); PA(20:3(5Z,11Z,14Z)-O(8,9)/i-18:0); PA(20:3(5Z,11Z,14Z)-O(8,9)/i-19:0); PA(20:3(5Z,11Z,14Z)-O(8,9)/i-20:0); PA(20:3(5Z,11Z,14Z)-O(8,9)/i-21:0); PA(20:3(5Z,11Z,14Z)-O(8,9)/i-22:0); PA(20:3(5Z,11Z,14Z)-O(8,9)/i-24:0); PA(20:3(5Z,11Z,14Z)-O(8,9)/P-16:0); PA(20:3(5Z,8Z,11Z)-O(14R,15S)/10:0); PA(20:3(5Z,8Z,11Z)-O(14R,15S)/12:0); PA(20:3(5Z,8Z,11Z)-O(14R,15S)/13:0); PA(20:3(5Z,8Z,11Z)-O(14R,15S)/14:0); PA(20:3(5Z,8Z,11Z)-O(14R,15S)/14:1(9Z)); PA(20:3(5Z,8Z,11Z)-O(14R,15S)/15:0); PA(20:3(5Z,8Z,11Z)-O(14R,15S)/16:0); PA(20:3(5Z,8Z,11Z)-O(14R,15S)/16:1(9Z)); PA(20:3(5Z,8Z,11Z)-O(14R,15S)/17:0); PA(20:3(5Z,8Z,11Z)-O(14R,15S)/18:0); PA(20:3(5Z,8Z,11Z)-O(14R,15S)/18:1(11Z)); PA(20:3(5Z,8Z,11Z)-O(14R,15S)/18:1(9Z)); PA(20:3(5Z,8Z,11Z)-O(14R,15S)/18:2(9Z,11Z))

Protein: Diacylglycerol kinase alpha (gene DGKA, UniProt P23743, HMDBP00233, locus 12q13.3); also called 80 kDa diacylglycerol kinase, DAG kinase alpha, DGK-alpha, Diglyceride kinase alpha (part 5 of 13)